One subsystem of 317018.4 (emmamglass/ProbioticsAndWomensHealth), a genome-scale metabolic model of Nesterenkonia sandarakina: 5 reactions and 2 genes.
The model file names no subsystems; reactions are grouped by the subsystem or pathway that their identifiers have in BiGG, VMH, KEGG or MetaCyc, so a group may be only a fragment of its pathway.
The model names genes by KEGG entries, such as blut:EW640_09480. These are probably homologs, not this organism's own genes.

1. 4-Methylcatechol:oxygen 2,3-oxidoreductase(decyclizing), EC 1.13.11.2
   4-Methylcatechol + O2 → 2-Hydroxy-5-methyl-cis,cis-muconic semialdehyde + H+  (cytosol)
   Genes: blut:EW640_09480

2. 3-Methylcatechol:oxygen 2,3-oxidoreductase(decyclizing), EC 1.13.11.2
   3-Methylcatechol + O2 → 2-Hydroxy-6-oxo-hept-2,4-dienoate + H+  (cytosol)
   Genes: blut:EW640_09480

3. rxn03934, EC 1.2.1.28, 1.2.1.7
   o-Tolualdehyde + H2O + NADP ⇌ o-Toluate + NADPH + 2 H+  (cytosol)
   Genes: salc:C2138_10440

4. rxn03935, EC 1.2.1.28, 1.2.1.7
   m-Tolualdehyde + H2O + NADP ⇌ m-toluate + NADPH + 2 H+  (cytosol)
   Genes: salc:C2138_10440

5. p-Methylbenzaldehyde:NADP+ oxidoreductase, EC 1.2.1.28, 1.2.1.7
   p-Tolualdehyde + H2O + NADP ⇌ Toluate + NADPH + 2 H+  (cytosol)
   Genes: salc:C2138_10440

Genes: blut:EW640_09480, salc:C2138_10440

Subsystem: Xylene degradation